Path2Models BMID000000142363: Phenylpropanoid biosynthesis
Organism: Shewanella baltica OS117
4 reactions and 3 genes.
The model assigns no subsystems; reactions are grouped by the KEGG pathway of their KEGG reaction, so a group may be only a fragment of its pathway. Arrows are two-way because the pipeline did not curate directions.

reaction | equation | compartment | EC | gene rule | PMID
Donor:hydrogen-peroxide oxidoreductase | 4-hydroxycinnamyl alcohol <-> p-hydroxyphenyl lignin | intracellular | 1.11.1.21, 1.11.1.7 | Sbal117_0971 | -
Donor:hydrogen-peroxide oxidoreductase | coniferol <-> guaiacyl lignin | intracellular | 1.11.1.21, 1.11.1.7 | Sbal117_0971 | -
Donor:hydrogen-peroxide oxidoreductase | sinapyl alcohol <-> syringal lignin | intracellular | 1.11.1.21, 1.11.1.7 | Sbal117_0971 | -
beta-D-Glucosyl-2-coumarinate glucohydrolase | H2O + cis-beta-D-glucosyl-2-hydroxycinnamate <-> cis-2-coumarate + D-glucopyranose | intracellular | 3.2.1.21 | Sbal117_1229 or Sbal117_1231 | -